One subsystem of Prevotella ruminicola (ewi-byte/CowmunityModel), a genome-scale metabolic model of an organism or community that the file does not name: 18 reactions and 11 genes.
The model file names no subsystems; reactions are grouped by the subsystem or pathway that their identifiers have in BiGG, VMH, KEGG or MetaCyc, so a group may be only a fragment of its pathway.

- H2O + Phosphoenolpyruvate + D-Arabinose5-phosphate -> Phosphate + 3-Deoxy-D-manno-octulosonate8-phosphate in the cytosol_0. phosphoenolpyruvate D arabinose 5 phosphate C 1 carboxyvinyltransferase phosphate hydrolysing 2 carboxy 2 oxoethyl forming (EC 2.5.1.55, 4.1.2.16), encoded by fig|81582.3.peg.2344.
- H2O + 3-Deoxy-D-manno-octulosonate8-phosphate -> Phosphate + KDO in the cytosol_0. 3-Deoxy-D-manno-octulosonate-8-phosphate 8-phosphohydrolase (EC 3.1.3.45), encoded by fig|81582.3.peg.2058.
- CTP + KDO -> PPi + H+ + CMP-KDO in the cytosol_0. CTP:3-deoxy-D-manno-octulosonate cytidylyltransferase (EC 2.7.7.38), encoded by fig|81582.3.peg.1804 or fig|81582.3.peg.640.
- CMP-KDO + Lipid IV(A) -> CMP + H+ + KDO-lipid IV(A) in the cytosol_0. CMP 3 deoxy D manno oct 2 ulosonate lipid IVA 3 deoxy D manno oct 2 ulosonate transferase (EC 2.4.99.12), encoded by unknown gene.
- CMP-KDO + KDO-lipid IV(A) -> CMP + H+ + kdo2-lipid iva in the cytosol_0. CMP 3 deoxy D manno oct 2 ulosonate KDO lipid IVA 3 deoxy D manno oct 2 ulosonate transferase (EC 2.4.99.13), encoded by unknown gene.
- kdo2-lipid iva + Dodecanoyl-ACP -> Lauroyl-KDO2-lipid IV(A) + ACP in the cytosol_0. Endotoxin Synthesis (lauroyl transferase) (EC 2.3.1.-, 2.3.1.241), encoded by fig|81582.3.peg.21.
- Lauroyl-KDO2-lipid IV(A) + Myristoyl-ACP -> kdo2-lipid a + ACP in the cytosol_0. Endotoxin Synthesis (myristoyl transferase) (EC 2.3.1.-), encoded by unknown gene.
- Sedoheptulose7-phosphate -> D-Glycero-D-manno-heptose7-phosphate in the cytosol_0. D glycero beta D manno heptose 7 phosphate aldose ketose isomerase (EC 5.3.1.28), encoded by unknown gene.
- ATP + D-Glycero-D-manno-heptose7-phosphate -> ADP + H+ + D-Glycero-D-manno-heptose1-7-bisphosphate in the cytosol_0. ATP D glycero beta D manno heptose 7 phosphate 1 phosphotransferase (EC 2.7.1.167), encoded by unknown gene.
- H2O + D-Glycero-D-manno-heptose1-7-bisphosphate -> Phosphate + D-Glycero-D-manno-heptose1-phosphate in the cytosol_0. D glycero beta D manno heptose 1 7 bisphosphate 7 phosphohydrolase (EC 3.1.3.82), encoded by unknown gene.
- ATP + D-Glycero-D-manno-heptose1-phosphate -> PPi + ADP-D-glycero-D-manno-heptose in the cytosol_0. ATP D glycero beta D manno heptose 1 phosphate adenylyltransferase (EC 2.7.7.70), encoded by unknown gene.
- ADP-D-glycero-D-manno-heptose -> ADP-L-glycero-D-manno-heptose in the cytosol_0. ADP-D-glycero-D-manno-heptose 6-epimerase (EC 5.1.3.20), encoded by unknown gene.
- UDP-N-acetylglucosamine + H+ + HMA -> UDP-3-O-(beta-hydroxymyristoyl)-N-acetylglucosamine + ACP in the cytosol_0. 3 Hydroxytetradecanoly acyl carrier protein UDP N acetyl glucosamine 3 O 3 hydroxytetradecanoyltransferase (EC 2.3.1.129), encoded by fig|81582.3.peg.920 or fig|81582.3.peg.1683.
- H2O + UDP-3-O-(beta-hydroxymyristoyl)-N-acetylglucosamine -> Acetate + UDP-3-O-(beta-hydroxymyristoyl)-D-glucosamine in the cytosol_0. UDP 3 O 3R 3 hydroxymyristoyl N acetylglucosamine amidohydrolase (EC 3.5.1.108), encoded by unknown gene.
- UDP-3-O-(beta-hydroxymyristoyl)-D-glucosamine + HMA -> UDP-2,3-bis(3-hydroxytetradecanoyl)glucosamine + ACP in the cytosol_0. 3R 3 hydroxymyristoyl acyl carrier protein UDP 3 O 3R 3 hydroxymyristoyl alpha D glucosamine N acetyltransferase (EC 2.3.1.191), encoded by fig|81582.3.peg.1685.
- H2O + UDP-2,3-bis(3-hydroxytetradecanoyl)glucosamine -> 2 H+ + UMP + Lipid X in the cytosol_0. UDP 2 3 bis3R 3 hydroxymyristoyl alpha D glucosamine 2 3 bis3R 3 hydroxymyristoyl beta D glucosaminyl 1 phosphate phosphohydrolase (EC 3.6.1.54), encoded by fig|81582.3.peg.519.
- UDP-2,3-bis(3-hydroxytetradecanoyl)glucosamine + Lipid X <-> UDP + Lipid A disaccharide in the cytosol_0. UDP 2 3 bis3 hydroxytetradecanoylglucosamine 2 3 bis 3 hydroxytetradecanoyl alpha D glucosaminyl 1 phosphate 2 3 bis3 hydroxytetradecanoyl glucosaminyltransferase (EC 2.4.1.182), encoded by fig|81582.3.peg.588.
- ATP + Lipid A disaccharide <-> ADP + H+ + Lipid IV(A) in the cytosol_0. ATP 2 3 2 3 tetrakis3 hydroxytetradecanoyl D glucosaminyl beta D 1 6 glucosaminyl alpha phosphate 4 O phosphotransferase (EC 2.7.1.130), encoded by fig|81582.3.peg.2395.

Subsystem: Lipopolysaccharide biosynthesis